Cyanoamino acid metabolism - Vibrio sp. dhg
KEGG pathway vid00460
Organism: Vibrio sp. dhg (Prokaryotes > Bacteria > other Gammaproteobacteria > Vibrio)
Genes are placed on KEGG's reference pathway by orthology. The organism may not use every step.
Only part of this genome's gene assignments is listed here.
Class: Metabolism > Metabolism of other amino acids

## Reactions
- alpha-Aminopropiononitrile => Alanine. alpha-Aminopropiononitrile + 2 H2O <=> Alanine + Ammonia (R03542, EC 3.5.5.1). Catalysed by nitrilase: DBX26_06685, DBX26_18205.
- gamma-Amino-gamma-cyanobutanoate => Glutamate. gamma-Amino-gamma-cyanobutanoate + 2 H2O <=> Glutamate + Ammonia (R01887, EC 3.5.5.1). Catalysed by nitrilase: DBX26_06685, DBX26_18205.
- L-Asparagine => L-Aspartate. L-Asparagine + H2O <=> L-Aspartate + Ammonia (R00485, EC 3.5.1.1). Catalysed by L-asparaginase: DBX26_10030; L-asparaginase / beta-aspartyl-peptidase: DBX26_13860.
- 3-Cyano-L-alanine => gamma-Glutamyl-beta-cyanoalanine. 3-Cyano-L-alanine + L-Glutamate <=> gamma-Glutamyl-beta-cyanoalanine + H2O (R03970, EC 2.3.2.2). Catalysed by gamma-glutamyltranspeptidase / glutathione hydrolase: ggt (DBX26_15040).
- 3-Aminopropiononitrile => gamma-Glutamyl-beta-aminopropiononitrile. 3-Aminopropiononitrile + L-Glutamate <=> gamma-Glutamyl-beta-aminopropiononitrile + H2O (R03971, EC 2.3.2.2). Catalysed by gamma-glutamyltranspeptidase / glutathione hydrolase: ggt.
- Dhurrin => (S)-4-Hydroxymandelonitrile. Dhurrin + H2O <=> (S)-4-Hydroxymandelonitrile + beta-D-Glucose (R10035, EC 3.2.1.21). Catalysed by beta-glucosidase: DBX26_23265.
- Glycine <=> L-Serine. 5,10-Methylenetetrahydrofolate + Glycine + H2O <=> Tetrahydrofolate + L-Serine (R00945, EC 2.1.2.1). Catalysed by glycine hydroxymethyltransferase: glyA (DBX26_03410), glyA (DBX26_16235), glyA (DBX26_23955).
- Prunasin => Mandelonitrile. Prunasin + H2O <=> Mandelonitrile + D-Glucose (R02558, EC 3.2.1.21). Catalysed by beta-glucosidase: DBX26_23265.
- Amygdalin => Prunasin. Prunasin + D-Glucose <=> Amygdalin + H2O (R02985, EC 3.2.1.21). Catalysed by beta-glucosidase: DBX26_23265.
- Lotaustralin => (2R)-2-Hydroxy-2-methylbutanenitrile. Lotaustralin + H2O <=> (2R)-2-Hydroxy-2-methylbutanenitrile + beta-D-Glucose (R10039, EC 3.2.1.21). Catalysed by beta-glucosidase: DBX26_23265.
- Linamarin => Acetone cyanohydrin. Linamarin + H2O <=> Acetone cyanohydrin + beta-D-Glucose (R10040, EC 3.2.1.21). Catalysed by beta-glucosidase: DBX26_23265.
